halo_metacycmodel_100 (Halo-GEM): L-cysteine biosynthesis VII (from S-sulfo-L-cysteine)
Organism: an organism that the file does not name
3 reactions and 3 genes.

1. serine acetyltransferase;serine O-acetyltransferase, EC 2.3.1.30
   acetyl-CoA + L-serine → O-acetyl-L-serine + CoA  (system)
   Genes: TD01GL000665

2. S-sulfo-L-cysteine synthase;S-sulfocysteine synthase, EC 2.5.1.144
   O-acetyl-L-serine + thiosulfate ⇌ acetate + H+ + S-sulfo-L-cysteine  (system)
   Genes: TD01GL002222

3. S-sulfo-L-cysteine reductase
   Red-Glutaredoxins + S-sulfo-L-cysteine → L-cysteine + Ox-Glutaredoxins + H+ + sulfite  (system)
   Genes: TD01GL001908

Genes: TD01GL001908, TD01GL002222, TD01GL000665